Skeletal Muscle ['T1(81358)'] (ACabbia/tissueModels-distance): Glycosylphosphatidylinositol (GPI)-anchor biosynthesis
Organism: an organism or community that the file does not name
21 reactions and 18 genes.
The model file names no subsystems; reactions are grouped by the subsystem or pathway that their identifiers have in BiGG, VMH, KEGG or MetaCyc, so a group may be only a fragment of its pathway.

1. GlcN-acylPI mannosyltransferase, endoplasmic reticulum
   dolichyl D-mannosyl phosphate + N-acetyl-D-glucosaminylphosphatidylinositol -> dolichyl phosphate(2-) + 2 proton + mannosyl-glucosaminyl-acylphosphatidylinositiol (H2)  (endoplasmic reticulum)

2. H2 phosphoethanolaminyl transferase, endoplasmic reticulum
   mannosyl-glucosaminyl-acylphosphatidylinositiol (H2) + phosphatidylethanolamine -> diglyceride + phosphoethanolaminyl-mannosyl-glucosylaminyl-acylphosphatidylinositol (H5)  (endoplasmic reticulum)
   Genes: HGNC:8967

3. H5 mannosyltransferase, endoplasmic reticulum
   dolichyl D-mannosyl phosphate + phosphoethanolaminyl-mannosyl-glucosylaminyl-acylphosphatidylinositol (H5) -> dolichyl phosphate(2-) + 2 proton + (mannosyl),(phosphoethanolaminyl)-mannosyl-glucosylaminyl-acylphosphatidylinositol (B)  (endoplasmic reticulum)

4. B mannosyltransferase, endoplasmic reticulum
   dolichyl D-mannosyl phosphate + (mannosyl),(phosphoethanolaminyl)-mannosyl-glucosylaminyl-acylphosphatidylinositol (B) -> dolichyl phosphate(2-) + 2 proton + (dimannosyl),(phosphoethanolaminyl)-mannosyl-glucosylaminyl-acylphosphatidylinositol (H6)  (endoplasmic reticulum)

5. H6 phosphoethanolaminyl transferase, endoplasmic reticulum
   (dimannosyl),(phosphoethanolaminyl)-mannosyl-glucosylaminyl-acylphosphatidylinositol (H6) + phosphatidylethanolamine -> diglyceride + (phosphoethanolaminyl-dimannosyl),(phosphoethanolaminyl)-mannosyl-glucosaminyl-acylphosphatidylinositol (H7)  (endoplasmic reticulum)
   Genes: HGNC:23215 and HGNC:8962

6. H7 phosphoethanolaminyl transferase, endoplasmic reticulum
   (phosphoethanolaminyl-dimannosyl),(phosphoethanolaminyl)-mannosyl-glucosaminyl-acylphosphatidylinositol (H7) + phosphatidylethanolamine -> diglyceride + {[PE-Man-],[PE-]Man},{PE-}Man-GlcN-acylPI  (endoplasmic reticulum)
   Genes: HGNC:25985 and HGNC:8962

7. H8 transamidase, endoplasmic reticulum
   {[PE-Man-],[PE-]Man},{PE-}Man-GlcN-acylPI + acyl-GPI -> {[(Prot-PE-Man),(PE)-Man],[PE]}-Man-GlcN-acylPI + glycophosphatidylinositol (GPI) signal sequence (C-terminal peptide)  (endoplasmic reticulum)
   Genes: HGNC:14937 and HGNC:14938 and HGNC:15791 and HGNC:4446 and HGNC:8965

8. glycophosphatidylinositol (GPI) deacylase, endoplasmic reticulum
   {[(Prot-PE-Man),(PE)-Man],[PE]}-Man-GlcN-acylPI + water -> deacylated-glycophosphatidylinositol (GPI)-anchored protein + proton + palmitate  (endoplasmic reticulum)
   Genes: HGNC:25712

9. H7 transamidase, endoplasmic reticulum
   (phosphoethanolaminyl-dimannosyl),(phosphoethanolaminyl)-mannosyl-glucosaminyl-acylphosphatidylinositol (H7) + acyl-GPI -> (phosphoethanolaminyl-dimannosyl),(phosphoethanolaminyl)-mannosyl-glucosaminyl-acylphosphatidylinositol + glycophosphatidylinositol (GPI) signal sequence (C-terminal peptide)  (endoplasmic reticulum)
   Genes: HGNC:14937 and HGNC:14938 and HGNC:15791 and HGNC:4446 and HGNC:8965

10. glycophosphatidylinositol (GPI) deacylase, endoplasmic reticulum
   (phosphoethanolaminyl-dimannosyl),(phosphoethanolaminyl)-mannosyl-glucosaminyl-acylphosphatidylinositol + water -> deacylated-(phosphoethanolaminyl-dimannosyl),(phosphoethanolaminyl)-mannosyl-glucosaminyl-acylphosphatidylinositol + proton + palmitate  (endoplasmic reticulum)
   Genes: HGNC:25712

11. H2 mannosyltransferase, endoplasmic reticulum
   dolichyl D-mannosyl phosphate + mannosyl-glucosaminyl-acylphosphatidylinositiol (H2) -> dolichyl phosphate(2-) + 2 proton + dimannosyl-glucosaminyl-acylphosphatidylinositol (H3)  (endoplasmic reticulum)

12. H3 phosphoethanolaminyl transferase, endoplasmic reticulum
   dimannosyl-glucosaminyl-acylphosphatidylinositol (H3) + phosphatidylethanolamine -> diglyceride + (mannosyl),(phosphoethanolaminyl)-mannosyl-glucosylaminyl-acylphosphatidylinositol (B)  (endoplasmic reticulum)
   Genes: HGNC:8967

13. H3 mannosyltransferase, endoplasmic reticulum
   dolichyl D-mannosyl phosphate + dimannosyl-glucosaminyl-acylphosphatidylinositol (H3) -> dolichyl phosphate(2-) + 2 proton + trimannosyl-glucosaminyl-acylphosphatidylinositol (H4)  (endoplasmic reticulum)

14. H4 phosphoethanolaminyl transferase, endoplasmic reticulum
   trimannosyl-glucosaminyl-acylphosphatidylinositol (H4) + phosphatidylethanolamine -> diglyceride + phosphoethanolaminyl-trimannosyl-glucosaminyl-acylphosphatidylinositol (H6)  (endoplasmic reticulum)
   Genes: HGNC:23215 and HGNC:8962

15. H6 phosphoethanolaminyl transferase, endoplasmic reticulum
   phosphoethanolaminyl-trimannosyl-glucosaminyl-acylphosphatidylinositol (H6) + phosphatidylethanolamine -> diglyceride + (phosphoethanolaminyl-mannosyl),(phosphoethanolaminyl)-dimannosyl-glucosaminyl-acylphosphatidylinositol (H7)  (endoplasmic reticulum)
   Genes: HGNC:25985 and HGNC:8962

16. H7 phosphoethanolaminyl transferase, endoplasmic reticulum
   (phosphoethanolaminyl-mannosyl),(phosphoethanolaminyl)-dimannosyl-glucosaminyl-acylphosphatidylinositol (H7) + phosphatidylethanolamine -> diglyceride + {[PE-Man-],[PE-]Man},{PE-}Man-GlcN-acylPI  (endoplasmic reticulum)
   Genes: HGNC:8967

17. H6 phosphoethanolaminyl transferase, endoplasmic reticulum
   phosphoethanolaminyl-trimannosyl-glucosaminyl-acylphosphatidylinositol (H6) + phosphatidylethanolamine -> diglyceride + (phosphoethanolaminyl-dimannosyl),(phosphoethanolaminyl)-mannosyl-glucosaminyl-acylphosphatidylinositol (H7)  (endoplasmic reticulum)
   Genes: HGNC:8967

18. H4 phosphoethanolaminyl transferase, endoplasmic reticulum
   trimannosyl-glucosaminyl-acylphosphatidylinositol (H4) + phosphatidylethanolamine -> diglyceride + (dimannosyl),(phosphoethanolaminyl)-mannosyl-glucosylaminyl-acylphosphatidylinositol (H6)  (endoplasmic reticulum)
   Genes: HGNC:8967

19. phosphatidylinositol N-acetylglucosaminyltransferase
   1-phosphatidyl-1D-myo-inositol(1-) + UDP-N-acetyl-alpha-D-glucosamine(2-) -> 6-(N-acetyl-alpha-D-glucosaminyl)-1-phosphatidyl-1D-myo-inositol(1-) + proton + UDP(3-)  (cytoplasm)
   Genes: HGNC:14135 and HGNC:3006 and HGNC:3046 and HGNC:8957 and HGNC:8960 and HGNC:8964

20. N-acetylglucosaminylphosphatidylinositol deacetylase, EC 3.5.1.89
   6-(N-acetyl-alpha-D-glucosaminyl)-1-phosphatidyl-1D-myo-inositol(1-) + water -> acetate + 6-(alpha-D-glucosaminyl)-1-phosphatidyl-1D-myo-inositol  (cytoplasm)
   Genes: HGNC:8966

21. glucosaminylphosphatidyl inositol acetyltransferase
   6-(alpha-D-glucosaminyl)-1-phosphatidyl-1D-myo-inositol + palmitoyl-CoA(4-) -> coenzyme A(4-) + N-acetyl-D-glucosaminylphosphatidylinositol  (cytoplasm)
   Genes: HGNC:23213

Genes: HGNC:8966, HGNC:23213, HGNC:25712, HGNC:8967, HGNC:23215, HGNC:8962, HGNC:25985, HGNC:14937, HGNC:14938, HGNC:15791, HGNC:4446, HGNC:8965, HGNC:14135, HGNC:3006, HGNC:3046, HGNC:8957, HGNC:8960, HGNC:8964